One subsystem of filtered-Reactions.tbl (DriesClose/Validation-PaRMMoSaHN), a genome-scale metabolic model of an organism or community that the file does not name: 38 reactions and 21 genes.

1. ATP phosphohydrolase (protein-secreting), EC 7.1.2.2, 3.6.3.14
   H2O + ATP => Phosphate + H+ + ADP  (cytosol)
   Genes: (KDHFCO_10065 and KDHFCO_10075) or KDHFCO_01420 or KDHFCO_01425 or KDHFCO_01725 or KDHFCO_01730 or KDHFCO_06260 or KDHFCO_06265 or KDHFCO_06510 or KDHFCO_08035 or KDHFCO_08250 or KDHFCO_08415 or KDHFCO_09605 or KDHFCO_09630 or KDHFCO_09810 or KDHFCO_09815 or KDHFCO_10050 or KDHFCO_10265

2. UDP phosphohydrolase, EC 3.6.1.6
   H2O + UDP => Phosphate + 2 H+ + UMP  (cytosol)
   Genes: KDHFCO_08035

3. Uridine 5'-monophosphate phosphohydrolase, EC 3.1.3.5
   H2O + UMP => Phosphate + Uridine  (cytosol)
   Genes: KDHFCO_05215 or KDHFCO_07385

4. UTP phosphohydrolase, EC 3.6.1.15
   H2O + UTP => Phosphate + H+ + UDP  (cytosol)
   Genes: KDHFCO_08035

5. Adenosine 5'-monophosphate phosphohydrolase, EC 3.1.3.5
   H2O + AMP => Phosphate + Adenosine  (cytosol)
   Genes: KDHFCO_05215 or KDHFCO_07385

6. GDP phosphohydrolase, EC 3.6.1.6
   H2O + GDP => Phosphate + 2 H+ + GMP  (cytosol)
   Genes: KDHFCO_08035

7. Guanosine 5'-monophosphate phosphohydrolase, EC 3.1.3.5
   H2O + GMP => Phosphate + Guanosine  (cytosol)
   Genes: KDHFCO_05215 or KDHFCO_07385

8. GTP phosphohydrolase (vesicle-releasing), EC 3.6.1.15
   H2O + GTP => Phosphate + H+ + GDP  (cytosol)
   Genes: KDHFCO_08035

9. Cytidine-5'-monophosphate phosphohydrolase, EC 3.1.3.5
   H2O + CMP => Phosphate + Cytidine  (cytosol)
   Genes: KDHFCO_05215 or KDHFCO_07385

10. UTP:ammonia ligase(ADP-forming), EC 6.3.4.2
   ATP + NH3 + UTP => Phosphate + 2 H+ + ADP + CTP  (cytosol)
   Genes: KDHFCO_02430

11. CTP phosphohydrolase, EC 3.6.1.15
   H2O + CTP => Phosphate + H+ + CDP  (cytosol)
   Genes: KDHFCO_08035

12. CDP phosphohydrolase, EC 3.6.1.6
   H2O + CDP => Phosphate + 2 H+ + CMP  (cytosol)
   Genes: KDHFCO_08035

13. UTP:L-glutamine amido-ligase (ADP-forming), EC 6.3.4.2
   H2O + ATP + L-Glutamine + UTP => Phosphate + 2 H+ + ADP + L-Glutamate + CTP  (cytosol)
   Genes: KDHFCO_02430

14. Thiamin diphosphate phosphohydrolase, EC 3.6.1.15
   H2O + TPP => Phosphate + 2 H+ + Thiamine phosphate  (cytosol)
   Genes: KDHFCO_08035

15. ITP phosphohydrolase, EC 3.6.1.15
   H2O + ITP => Phosphate + H+ + IDP  (cytosol)
   Genes: KDHFCO_08035

16. IDP phosphohydrolase, EC 3.6.1.6
   H2O + IDP => Phosphate + 2 H+ + IMP  (cytosol)
   Genes: KDHFCO_08035

17. Inosine 5'-monophosphate phosphohydrolase, EC 3.1.3.5
   H2O + IMP => Phosphate + Inosine  (cytosol)
   Genes: KDHFCO_05215 or KDHFCO_07385

18. 2'-Deoxyadenosine 5'-monophosphate phosphohydrolase, EC 3.1.3.5
   H2O + dAMP => Phosphate + Deoxyadenosine  (cytosol)
   Genes: KDHFCO_05215 or KDHFCO_07385

19. 2'-Deoxyuridine 5'-monophosphate phosphohydrolase, EC 3.1.3.5
   H2O + dUMP => Phosphate + Deoxyuridine  (cytosol)
   Genes: KDHFCO_05215 or KDHFCO_07385

20. NTP phosphohydrolase, EC 3.6.1.15
   H2O + NTP => Phosphate + H+ + NDP  (cytosol)
   Genes: KDHFCO_08035

21. Nicotinamide ribonucleotide phosphohydrolase, EC 3.1.3.5
   H2O + Nicotinamide ribonucleotide => Phosphate + N-Ribosylnicotinamide  (cytosol)
   Genes: KDHFCO_05215 or KDHFCO_07385

22. dUTP nucleotidohydrolase, EC 3.6.1.15
   H2O + dUTP => Phosphate + H+ + dUDP  (cytosol)
   Genes: KDHFCO_08035

23. Xanthosine 5'-phosphate phosphohydrolase, EC 3.1.3.5
   H2O + XMP => Phosphate + Xanthosine  (cytosol)
   Genes: KDHFCO_05215 or KDHFCO_07385

24. Nicotinate D-ribonucleotide phosphohydrolase, EC 3.1.3.5
   H2O + Nicotinate ribonucleotide => Phosphate + Nicotinate D-ribonucleoside  (cytosol)
   Genes: KDHFCO_05215 or KDHFCO_07385

25. 5'-ribonucleotide phosphohydrolase, EC 3.1.3.5
   H2O + 5'-Ribonucleotide => Phosphate + H+ + Ribonucleoside  (cytosol)
   Genes: KDHFCO_05215 or KDHFCO_07385

26. 5'-nucleotidase (dIMP), EC 3.1.3.5
   H2O + dIMP => Phosphate + Deoxyinosine  (cytosol)
   Genes: KDHFCO_05215 or KDHFCO_07385

27. nucleoside-triphosphatase (dITP), EC 3.6.1.15
   H2O + dITP => Phosphate + H+ + dIDP  (cytosol)
   Genes: KDHFCO_08035

28. nucleoside-triphosphatase (XTP), EC 3.6.1.15
   H2O + XTP => Phosphate + H+ + XDP  (cytosol)
   Genes: KDHFCO_08035

29. nucleoside triphosphate phosphohydrolase, EC 3.6.1.15
   H2O + dGTP => Phosphate + H+ + dGDP  (cytosol)
   Genes: KDHFCO_08035

30. NDPase, EC 3.6.1.6
   H2O + dGDP => Phosphate + 2 H+ + dGMP  (cytosol)
   Genes: KDHFCO_08035

31. 2'-Deoxyguanosine 5'-monophosphate phosphohydrolase, EC 3.1.3.5
   H2O + dGMP => Phosphate + Deoxyguanosine  (cytosol)
   Genes: KDHFCO_05215 or KDHFCO_07385

32. nucleoside triphosphate phosphohydrolase, EC 3.6.1.15
   H2O + dATP => Phosphate + H+ + dADP  (cytosol)
   Genes: KDHFCO_08035

33. nucleoside triphosphate phosphohydrolase, EC 3.6.1.15
   H2O + dCTP => Phosphate + H+ + dCDP  (cytosol)
   Genes: KDHFCO_08035

34. dCDP nucleotidohydrolase, EC 3.6.1.6
   H2O + dCDP => Phosphate + 2 H+ + dCMP  (cytosol)
   Genes: KDHFCO_08035

35. 2'-Deoxycytidine 5'-monophosphate phosphohydrolase, EC 3.1.3.5
   H2O + dCMP => Phosphate + Deoxycytidine  (cytosol)
   Genes: KDHFCO_05215 or KDHFCO_07385

36. NUCLEOSIDE-TRIPHOSPHATASE-RXN, EC 3.6.1.15
   H2O + TTP => Phosphate + H+ + dTDP  (cytosol)
   Genes: KDHFCO_08035

37. dTDP phosphohydrolase, EC 3.6.1.6
   H2O + dTDP => Phosphate + 2 H+ + dTMP  (cytosol)
   Genes: KDHFCO_08035

38. Thymidylate 5'-phosphohydrolase, EC 3.1.3.5
   H2O + dTMP => Phosphate + Thymidine  (cytosol)
   Genes: KDHFCO_05215 or KDHFCO_07385

Subsystem: UTP and CTP dephosphorylation I